One subsystem of KBase model GCF_001402875.1, a genome-scale metabolic model of Blastochloris viridis: 7 reactions and 4 genes.
The model file names no subsystems; reactions are grouped by the subsystem or pathway that their identifiers have in BiGG, VMH, KEGG or MetaCyc, so a group may be only a fragment of its pathway.

1. Undecaprenyl-diphosphate phosphohydrolase, EC 3.6.1.27
   H2O + Bactoprenyl diphosphate → Phosphate + 2 H+ + Undecaprenylphosphate  (cytosol)
   Genes: BVIR_RS02720

2. UDPMurAc(oyl-L-Ala-D-gamma-Glu-L-Lys-D-Ala-D-Ala):undecaprenyl-phosphate phospho-N-acetylmuramoyl-pentapeptide-transferase, EC 2.7.8.13
   Undecaprenylphosphate + UDPMurAc(oyl-L-Ala-D-gamma-Glu-L-Lys-D-Ala-D-Ala) ⇌ UMP + MurAc(oyl-L-Ala-D-gamma-Glu-L-Lys-D-Ala-D-Ala)-diphospho- undecaprenol  (cytosol)
   Genes: BVIR_RS01965

3. UDP-N-acetylmuramoyl-L-alanyl-gamma-D-glutamyl-meso-2,6-diaminopimeloyl-D-alanyl-D-alanine:undecaprenyl-phosphate phospho-N-acetylmuramoyl-pentapeptide-transferase, EC 2.7.8.13
   Undecaprenylphosphate + UDP-N-acetylmuramoyl-L-alanyl-D-glutamyl-6-carboxy-L-lysyl-D-alanyl- D-alanine ⇌ UMP + Undecaprenyl-diphospho-N-acetylmuramoyl-L-alanyl-D-glutamyl-meso-2-6-diaminopimeloyl-D-alanyl-D-alanine  (cytosol)
   Genes: BVIR_RS01965

4. UDP-N-acetyl-D-glucosamine:undecaprenyl-diphospho-N-acetylmuramoyl-L-alanyl-gamma-D-glutamyl-meso-2,6-diaminopimeloyl-D-alanyl-D-alanine 4-beta-N-acetylglucosaminlytransferase, EC 2.4.1.227
   UDP-N-acetylglucosamine + Undecaprenyl-diphospho-N-acetylmuramoyl-L-alanyl-D-glutamyl-meso-2-6-diaminopimeloyl-D-alanyl-D-alanine ⇌ UDP + Undecaprenyl-diphospho-N-acetylmuramoyl--N-acetylglucosamine-L-ala-D-glu-meso-2-6-diaminopimeloyl-D-ala-D-ala  (cytosol)
   Genes: BVIR_RS01980

5. Undecaprenyl-diphospho-N-acetylmuramoyl-(N-acetylglucosamine)-, EC 6.3.1.2
   ATP + NH3 + Undecaprenyl-diphospho-N-acetylmuramoyl--N-acetylglucosamine-L-ala-D-glu-meso-2-6-diaminopimeloyl-D-ala-D-ala → ADP + Phosphate + H+ + Undecaprenyl-diphospho-N-acetylmuramoyl-(N-acetylglucosamine)-L-alanyl-D-glutaminyl-meso-2,6-diaminopimeloyl-D-alanyl-D-alanine  (cytosol)
   Genes: BVIR_RS05050

6. UDP-N-acetyl-D-glucosamine:N-acetyl-alpha-D-muramyl(oyl-L-Ala-gamma-D-Glu-L-Lys-D-Ala-D-Ala)-diphosphoundecaprenol 4-beta-N-acetylglucosaminlytransferase, EC 2.4.1.227
   UDP-N-acetylglucosamine + MurAc(oyl-L-Ala-D-gamma-Glu-L-Lys-D-Ala-D-Ala)-diphospho- undecaprenol ⇌ UDP + Undecaprenyl-diphospho-N-acetylmuramoyl-(N-acetylglucosamine)-L-alanyl-gamma-D-glutamyl-L-lysyl-D-alanyl-D-alanine  (cytosol)
   Genes: BVIR_RS01980

7. Undecaprenyl-diphospho-N-acetylmuramoyl-(N-acetylglucosamine)-L-alanyl-gamma-D-glutamyl-L-lysyl-D-alanyl-D-alanine:ammonia ligase (ADP-forming), EC 6.3.5.-
   ATP + NH3 + Undecaprenyl-diphospho-N-acetylmuramoyl-(N-acetylglucosamine)-L-alanyl-gamma-D-glutamyl-L-lysyl-D-alanyl-D-alanine → ADP + Phosphate + H+ + Undecaprenyl-diphospho-N-acetylmuramoyl-(N-acetylglucosamine)-L-alanyl-D-isoglutaminyl-L-lysyl-D-alanyl-D-alanine  (cytosol)
   Genes: BVIR_RS05050

Genes: BVIR_RS01980, BVIR_RS01965, BVIR_RS05050, BVIR_RS02720

Subsystem: Peptidoglycan biosynthesis